# Cardiolipin Biosynthesis CL(15:0/15:1(9Z)/15:1(11Z)/27:1(11Z)) (SMP0010765, PW011623)

Organism: Saccharomyces cerevisiae
Category: Metabolic

## Reactions and transport
1. Hydrogen Ion + Glycerone phosphate + NADPH => NADP + Glycerol 3-phosphate
2. (2E)-Hexadecenoyl-CoA + Glycerol 3-phosphate => Coenzyme A + 1-palmitoylglycerol 3-phosphate; catalyst: Glycerol-3-phosphate O-acyltransferase (GPT2, SCT1)
3. Palmityl-CoA + 1-palmitoylglycerol 3-phosphate => Coenzyme A + PA(15:0/15:1(9Z)); catalyst: oleoyl-CoA: lysophosphatidate acyltransferase (LOA1, ALE1, TGL4, SLC1, TGL5)
4. Transport: PA(15:0/15:1(9Z)) [Mitochondrial Outer Membrane] => PA(15:0/15:1(9Z)) [Inner Membrane]; transporter: Ups1/Mdm35p heterodimer (UPS1, MDM35)
5. Transport: PA(15:0/15:1(9Z)) [Endoplasmic Reticulum] => PA(15:0/15:1(9Z)) [Mitochondrial Outer Membrane]; transporter: ERMES COMPLEX (MMM1, MDM12, MDM10, MDM34)
6. PA(15:0/15:1(9Z)) + Cytidine triphosphate + Hydrogen Ion => CDP-DG(15:0/15:1(9Z)) + Pyrophosphate; catalyst: Phosphatidate cytidylyltransferase (CDS1, TAM41); EC 2.7.7.41
7. CDP-DG(15:0/15:1(9Z)) + Glycerol 3-phosphate => PGP(15:0/15:1(9Z)) + Cytidine monophosphate + Hydrogen Ion; catalyst: CDP-diacylglycerol--glycerol-3-phosphate 3-phosphatidyltransferase (PGS1); EC 2.7.8.5
8. PGP(15:0/15:1(9Z)) + Water => PG(15:0/15:1(9Z)) + Phosphate; catalyst: Phosphatidylglycerophosphatase GEP4, mitochondrial (GEP4); EC 3.1.3.27
9. PG(15:0/15:1(9Z)) + CDP-DG(15:1(11Z)/27:1(11Z)) => Cytidine monophosphate + Hydrogen Ion + CL(15:0/15:1(9Z)/15:1(11Z)/27:1(11Z)); catalyst: Cardiolipin synthase (CMP-forming) (CRD1); EC 2.7.8.41
10. CL(15:0/15:1(9Z)/15:1(11Z)/27:1(11Z)) => CL(15:0/15:1(9Z)/15:1(11Z)/27:1(11Z)) (the change is not specified)
11. CL(15:0/15:1(9Z)/15:1(11Z)/27:1(11Z)) => 1-MLCL(0:0/16:0/16:0/16:0); catalyst: lipase Cldp1 (CENPK1137D_3078)
12. 1-MLCL(0:0/16:0/16:0/16:0) => 2-MLCL(16:0/16:0/16:0/0:0)
13. 2-MLCL(16:0/16:0/16:0/0:0) => 2-MLCL(16:0/16:0/16:0/0:0) (the change is not specified)
14. 2-MLCL(16:0/16:0/16:0/0:0) => CL(15:0/15:1(9Z)/15:1(11Z)/27:1(11Z)); catalyst: transacylase Taz1p (CENPK1137D_1833)

## Proteins
Glycerol-3-phosphate O-acyltransferase 2 (GPT2, P36148); Glycerol-3-phosphate O-acyltransferase 1 (SCT1, P32784); acyl-CoA:lyso-phospholipid acyltransferase (ALE1, Q08548); Probable 1-acyl-sn-glycerol-3-phosphate acyltransferase (SLC1, P33333); Lipase 4 (TGL4, P36165); Lysophosphatidic acid:oleoyl-CoA acyltransferase 1 (LOA1, Q06508); Lipase 5 (TGL5, Q12043); CDP-diacylglycerol--glycerol-3-phosphate 3-phosphatidyltransferase (PGS1, P25578); Phosphatidate cytidylyltransferase, mitochondrial (TAM41, P53230); Phosphatidylglycerophosphatase GEP4, mitochondrial (GEP4, P38812); Protein UPS1, mitochondrial (UPS1, Q05776); Mitochondrial distribution and morphology protein 34 (MDM34, P53083); Phosphatidate cytidylyltransferase (CDS1, P38221); Mitochondrial distribution and morphology protein 35 (MDM35, O60200); Maintenance of mitochondrial morphology protein 1 (MMM1, P41800); Mitochondrial distribution and morphology protein 10 (MDM10, P18409); Mitochondrial distribution and morphology protein 12 (MDM12, Q92328); Cardiolipin synthase (CMP-forming) (CRD1, Q07560); lipase Cldp1 (CENPK1137D_3078, N1P9W4); transacylase Taz1p (CENPK1137D_1833, N1NWI7)

## Metabolites
(2E)-Hexadecenoyl-CoA; 1-MLCL(0:0/16:0/16:0/16:0); 1-palmitoylglycerol 3-phosphate; 2-MLCL(16:0/16:0/16:0/0:0); CDP-DG(15:0/15:1(9Z)); CDP-DG(15:1(11Z)/27:1(11Z)); CL(15:0/15:1(9Z)/15:1(11Z)/27:1(11Z)); Coenzyme A; Cytidine monophosphate; Cytidine triphosphate; Glycerol 3-phosphate; Glycerone phosphate; Hydrogen Ion; NADP; NADPH; PA(15:0/15:1(9Z)); PG(15:0/15:1(9Z)); PGP(15:0/15:1(9Z)); Palmityl-CoA; Phosphate; Pyrophosphate; Water

## Description
The biosynthesis of cardiolipin (CL) begins in the endoplasmic reticulum. Glycerone phosphate interacts with an NADPH resulting in the release of NADP and glycerol 3-phosphate. Glycerol 3-phosphate reacts with glycerol-3-phosphate O-acyltransferase resulting in the release of 1-acyl-sn-glycerol 3-phosphate (lysophosphatidic acid or LysoPA). The resulting compound reacts with an acyl-CoA via lysophosphatidate acyltransferase, resulting in the release of a phosphatidic acid (PA or 1,2-diacyl-sn-glycerol 3-phosphate). Phosphatidic acid is transported to the mitochondrial outer membrane. Once in, it gets transported into the mitochondrial inner membrane. The phosphatidic acid reacts with cytidine triphosphate through a phosphatidate cytidyltransferase resulting in the release of a CDP-diacylglycerol (CDP-DG). The resulting compound reacts with a glycerol 3-phosphate through a CDP-diacylglycerol-glycerol-3-phosphate 3-phosphatidyltransferase resulting in the release of cytidine monophosphate and phosphatidylglycerophosphate (PGP). PGP reacts with phosphatidylglycerophosphatase GEP4 resulting in the release of phosphatidylglycerol (PG). PG reacts with a CDP-DG through a cardiolipin synthase resulting in the release of CL and cytidine monophosphate. Cardiolipin remodelling begins with the removal of an acyl chain to form 1-monolysocardiolipin (1-MLCL) via the lipase Cld1p. This is followed by the enzyme Taz1p transferring an acyl chain from a phospholipid (e.g. phosphatidylcholine) to reform cardiolipin.